Cell Envelope Biosynthesis in an organism or community that the file does not name
Subsystem of SRR9222089.asm1 (Gibbons-Lab/2021_microbiome_course_data), a genome-scale metabolic model of an organism or community that the file does not name. It holds 45 reactions and 32 genes.
The model file names no subsystems; reactions are grouped by the subsystem or pathway that their identifiers have in BiGG, VMH, KEGG or MetaCyc, so a group may be only a fragment of its pathway.

1. 3-hydroxyacyl-[acyl-carrier-protein] dehydratase (n-C8:0), EC 2.3.1.-, 2.3.1.85, 2.3.1.86, 4.2.1.58, 4.2.1.59, 4.2.1.61
   (R)-3-Hydroxyoctanoyl-[acyl-carrier protein] → H2O + Trans-Oct-2-enoyl-[acyl-carrier protein]  (cytosol)
   Genes: k141_350_23

2. Enoyl-[acyl-carrier-protein] reductase (NADH) (n-C8:0), EC 2.3.1.-
   H+ + NADH + Trans-Oct-2-enoyl-[acyl-carrier protein] → NAD+ + Octanoyl-ACP (n-C8:0ACP)  (cytosol)
   Genes: k141_530_116

3. Fatty-acyl-ACP hydrolase, EC 3.1.2.21
   H2O + Octanoyl-ACP (n-C8:0ACP) → Acyl carrier protein + H+ + Octanoate (n-C8:0)  (cytosol)

4. Acyl-[acyl-carrier-protein] synthetase  (n-C14:1), EC 6.2.1.20
   Acyl carrier protein + ATP + Tetradecenoate (n-C14:1) → AMP + Diphosphate + Cis-tetradec-7-enoyl-[acyl-carrier protein] (n-C14:1)  (cytosol)
   Genes: k141_448_17 or k141_503_32 or (k141_448_17 and k141_503_32)

5. Acyl-[acyl-carrier-protein] synthetase  (n-C16:1)
   Acyl carrier protein + ATP + Hexadecenoate (n-C16:1) → AMP + Cis-hexadec-9-enoyl-[acyl-carrier protein] (n-C16:1) + Diphosphate  (cytosol)
   Genes: k141_448_17 or k141_503_32 or (k141_448_17 and k141_503_32)

6. Acyl-[acyl-carrier-protein] synthetase  (n-C12:0), EC 6.2.1.
   Acyl carrier protein + ATP + Dodecanoate (n-C12:0) → AMP + Dodecanoyl-ACP (n-C12:0ACP) + Diphosphate  (cytosol)
   Genes: k141_448_17 or k141_503_32 or (k141_448_17 and k141_503_32)

7. Acyl-[acyl-carrier-protein] synthetase  (n-C8:0), EC 6.2.1.
   Acyl carrier protein + ATP + Octanoate (n-C8:0) → AMP + Octanoyl-ACP (n-C8:0ACP) + Diphosphate  (cytosol)
   Genes: k141_448_17 or k141_503_32 or (k141_448_17 and k141_503_32)

8. D-alanine-D-alanine ligase (reversible), EC 6.3.2.4
   2 D-Alanine + ATP ⇌ ADP + D-Alanyl-D-alanine + H+ + Phosphate  (cytosol)
   Genes: k141_453_100

9. UDP-N-acetylmuramoyl-L-alanyl-D-glutamyl-meso-2,6-diaminopimeloyl-D-alanyl-D-alanine synthetase, EC 6.3.2.10
   D-Alanyl-D-alanine + ATP + UDP-N-acetylmuramoyl-L-alanyl-D-gamma-glutamyl-meso-2,6-diaminopimelate → ADP + H+ + Phosphate + UDP-N-acetylmuramoyl-L-alanyl-D-glutamyl-meso-2,6-diaminopimeloyl-D-alanyl-D-alanine  (cytosol)
   Genes: k141_72_21 or k141_72_39

10. Phospho-N-acetylmuramoyl-pentapeptide-transferase (meso-2,6-diaminopimelate), EC 2.7.8.13
   Undecaprenyl phosphate + UDP-N-acetylmuramoyl-L-alanyl-D-glutamyl-meso-2,6-diaminopimeloyl-D-alanyl-D-alanine → Undecaprenyl-diphospho-N-acetylmuramoyl-L-alanyl-D-glutamyl-meso-2,6-diaminopimeloyl-D-alanyl-D-alanine + UMP  (cytosol)
   Genes: k141_516_59

11. UDP-N-acetylglucosamine-N-acetylmuramyl-(pentapeptide)pyrophosphoryl-undecaprenol N-acetylglucosamine transferase, EC 2.4.1.227
   UDP-N-acetyl-D-glucosamine + Undecaprenyl-diphospho-N-acetylmuramoyl-L-alanyl-D-glutamyl-meso-2,6-diaminopimeloyl-D-alanyl-D-alanine → H+ + Undecaprenyl-diphospho-N-acetylmuramoyl-(N-acetylglucosamine)-L-ala-D-glu-meso-2,6-diaminopimeloyl-D-ala-D-ala + UDP  (cytosol)
   Genes: k141_516_62

12. Fatty-acid-CoA ligase (decanoate transport via vectoral Co-A coupling)
   ATP [cytosol] + CoA [cytosol] + Decanoate (n-C10:0) [periplasm] + H+ [periplasm] → AMP [cytosol] + Decanoyl-CoA (n-C10:0CoA) [cytosol] + H+ [cytosol] + Diphosphate [cytosol]
   Genes: k141_350_191 or k141_448_75 or k141_503_32

13. Fatty-acid-CoA thioesterase (decanoate), EC 3.1.2.2
   Decanoyl-CoA (n-C10:0CoA) + H2O → CoA + Decanoate (n-C10:0) + H+  (cytosol)

14. Fatty-acid-CoA ligase (dodecanoate transport via vectoral Co-A coupling)
   ATP [cytosol] + CoA [cytosol] + Dodecanoate (n-C12:0) [periplasm] + H+ [periplasm] → AMP [cytosol] + Dodecanoyl-CoA (n-C12:0CoA) [cytosol] + H+ [cytosol] + Diphosphate [cytosol]
   Genes: k141_350_191 or k141_448_75 or k141_503_32

15. Fatty-acid-CoA thioesterase (dodecanoate), EC 3.1.2.2
   Dodecanoyl-CoA (n-C12:0CoA) + H2O → CoA + Dodecanoate (n-C12:0) + H+  (cytosol)

16. Fatty-acid-CoA ligase (tetradecanoate transport via vectoral Co-A coupling)
   ATP [cytosol] + CoA [cytosol] + H+ [periplasm] + Tetradecanoate (n-C14:0) [periplasm] → AMP [cytosol] + H+ [cytosol] + Diphosphate [cytosol] + Tetradecanoyl-CoA (n-C14:0CoA) [cytosol]
   Genes: k141_350_191 or k141_448_75 or k141_503_32

17. Fatty-acid-CoA thioesterase (tetradecanoate), EC 3.1.2.2
   H2O + Tetradecanoyl-CoA (n-C14:0CoA) → CoA + H+ + Tetradecanoate (n-C14:0)  (cytosol)

18. Fatty-acid-CoA ligase (tetradecenoate transport via vectoral Co-A coupling)
   ATP [cytosol] + CoA [cytosol] + H+ [periplasm] + Tetradecenoate (n-C14:1) [periplasm] → AMP [cytosol] + H+ [cytosol] + Diphosphate [cytosol] + Tetradecenoyl-CoA (n-C14:1CoA) [cytosol]
   Genes: k141_350_191 or k141_448_75 or k141_503_32

19. Fatty-acid-CoA thioesterase (tetradecenoate)
   H2O + Tetradecenoyl-CoA (n-C14:1CoA) → CoA + H+ + Tetradecenoate (n-C14:1)  (cytosol)

20. Fatty-acid-CoA ligase (hexadecanoate transport via vectoral Co-A coupling)
   ATP [cytosol] + CoA [cytosol] + H+ [periplasm] + Hexadecanoate (n-C16:0) [periplasm] → AMP [cytosol] + H+ [cytosol] + Palmitoyl-CoA (n-C16:0CoA) [cytosol] + Diphosphate [cytosol]
   Genes: k141_350_191 or k141_448_75 or k141_503_32

21. Fatty-acid-CoA thioesterase (hexadecanoate), EC 3.1.2.2, 3.1.2.22
   H2O + Palmitoyl-CoA (n-C16:0CoA) → CoA + H+ + Hexadecanoate (n-C16:0)  (cytosol)

22. Fatty-acid-CoA ligase (hexadecenoate transport via vectoral Co-A coupling)
   ATP [cytosol] + CoA [cytosol] + H+ [periplasm] + Hexadecenoate (n-C16:1) [periplasm] → AMP [cytosol] + H+ [cytosol] + Hexadecenoyl-CoA (n-C16:1CoA) [cytosol] + Diphosphate [cytosol]
   Genes: k141_350_191 or k141_448_75 or k141_503_32

23. Fatty-acid-CoA thioesterase (hexadecenoate)
   H2O + Hexadecenoyl-CoA (n-C16:1CoA) → CoA + H+ + Hexadecenoate (n-C16:1)  (cytosol)

24. Fatty-acid-CoA ligase (octadecanoate transport via vectoral Co-A coupling)
   ATP [cytosol] + CoA [cytosol] + H+ [periplasm] + Octadecanoate (n-C18:0) [periplasm] → AMP [cytosol] + H+ [cytosol] + Diphosphate [cytosol] + Stearoyl-CoA (n-C18:0CoA) [cytosol]
   Genes: k141_350_191 or k141_448_75 or k141_503_32

25. Fatty-acid-CoA thioesterase (octadecanoate), EC 3.1.2.2
   H2O + Stearoyl-CoA (n-C18:0CoA) → CoA + H+ + Octadecanoate (n-C18:0)  (cytosol)

26. Fatty-acid-CoA ligase (octadecenoate transport via vectoral Co-A coupling)
   ATP [cytosol] + CoA [cytosol] + H+ [periplasm] + Octadecenoate (n-C18:1) [periplasm] → AMP [cytosol] + H+ [cytosol] + Octadecenoyl-CoA (n-C18:1CoA) [cytosol] + Diphosphate [cytosol]
   Genes: k141_350_191 or k141_448_75 or k141_503_32

27. Fatty-acid-CoA thioesterase (octadecenoate)
   H2O + Octadecenoyl-CoA (n-C18:1CoA) → CoA + H+ + Octadecenoate (n-C18:1)  (cytosol)

28. Fatty-acid-CoA ligase (hexanoate transport via vectoral Co-A coupling)
   ATP [cytosol] + CoA [cytosol] + H+ [periplasm] + Hexanoate (n-C6:0) [periplasm] → AMP [cytosol] + H+ [cytosol] + Hexanoyl-CoA (n-C6:0CoA) [cytosol] + Diphosphate [cytosol]
   Genes: k141_350_191 or k141_448_75 or k141_503_32

29. Fatty-acid-CoA thioesterase (hexanoate)
   H2O + Hexanoyl-CoA (n-C6:0CoA) → CoA + H+ + Hexanoate (n-C6:0)  (cytosol)

30. Fatty-acid-CoA ligase (octanoate transport via vectoral Co-A coupling)
   ATP [cytosol] + CoA [cytosol] + H+ [periplasm] + Octanoate (n-C8:0) [periplasm] → AMP [cytosol] + H+ [cytosol] + Octanoyl-CoA (n-C8:0CoA) [cytosol] + Diphosphate [cytosol]
   Genes: k141_350_191 or k141_448_75 or k141_503_32

31. Glucosamine-1-phosphate N-acetyltransferase, EC 2.3.1.157, 2.3.1.4
   Acetyl-CoA + D-Glucosamine 1-phosphate → N-Acetyl-D-glucosamine 1-phosphate + CoA + H+  (cytosol)
   Genes: k141_393_2 or k141_576_11 or k141_90_196 or k141_90_28

32. UDP-N-acetylglucosamine diphosphorylase, EC 2.7.7.23
   N-Acetyl-D-glucosamine 1-phosphate + H+ + UTP → Diphosphate + UDP-N-acetyl-D-glucosamine  (cytosol)
   Genes: k141_393_2 or k141_576_11 or k141_90_196 or k141_90_28

33. UDP-N-acetylglucosamine 1-carboxyvinyltransferase, EC 2.5.1.7
   Phosphoenolpyruvate + UDP-N-acetyl-D-glucosamine → Phosphate + UDP-N-acetyl-3-O-(1-carboxyvinyl)-D-glucosamine  (cytosol)
   Genes: k141_513_17

34. UDP-N-acetylenolpyruvoylglucosamine reductase, EC 1.3.1.98
   H+ + NADPH + UDP-N-acetyl-3-O-(1-carboxyvinyl)-D-glucosamine → NADP+ + UDP-N-acetylmuramate  (cytosol)
   Genes: k141_589_11

35. UDP-N-acetylmuramoyl-L-alanine synthetase, EC 6.3.2.8
   L-Alanine + ATP + UDP-N-acetylmuramate → ADP + H+ + Phosphate + UDP-N-acetylmuramoyl-L-alanine  (cytosol)
   Genes: k141_516_63

36. UDP-N-acetylmuramoyl-L-alanyl-D-glutamate synthetase, EC 6.3.2.9
   ATP + D-Glutamate + UDP-N-acetylmuramoyl-L-alanine → ADP + H+ + Phosphate + UDP-N-acetylmuramoyl-L-alanyl-D-glutamate  (cytosol)
   Genes: k141_516_60

37. UDP-N-acetylmuramoyl-L-alanyl-D-glutamyl-meso-2,6-diaminopimelate synthetase, EC 6.3.2.13
   Meso-2,6-Diaminoheptanedioate + ATP + UDP-N-acetylmuramoyl-L-alanyl-D-glutamate → ADP + H+ + Phosphate + UDP-N-acetylmuramoyl-L-alanyl-D-gamma-glutamyl-meso-2,6-diaminopimelate  (cytosol)
   Genes: k141_516_58

38. UTP-glucose-1-phosphate uridylyltransferase (irreversible), EC 2.7.7.64, 2.7.7.9
   D-Glucose 1-phosphate + H+ + UTP → Diphosphate + UDPglucose  (cytosol)
   Genes: k141_231_49 or k141_349_144 or k141_567_113

39. Glutamate racemase, EC 5.1.1.3
   D-Glutamate ⇌ L-Glutamate  (cytosol)
   Genes: k141_567_220

40. Mannose-1-phosphate guanylyltransferase (GDP), EC 2.7.7.22
   GDP + H+ + D-Mannose 1-phosphate → GDP-D-mannose + Phosphate  (cytosol)
   Genes: k141_231_41 or k141_261_34 or k141_349_144 or k141_433_211

41. Myo-inositol 1-phosphatase, EC 3.1.3.25
   H2O + 1D-myo-Inositol 1-phosphate → Myo-Inositol + Phosphate  (cytosol)
   Genes: k141_349_46 or k141_453_92

42. Phosphoglucosamine mutase, EC 5.4.2.10
   D-Glucosamine 1-phosphate ⇌ D-Glucosamine 6-phosphate  (cytosol)
   Genes: k141_530_19 or k141_578_73

43. Undecaprenyl-diphosphatase
   H2O + Undecaprenyl diphosphate → H+ + Phosphate + Undecaprenyl phosphate  (cytosol)
   Genes: k141_500_98

44. Undecaprenyl-diphosphatase (periplasm)
   H2O + Undecaprenyl diphosphate → H+ + Phosphate + Undecaprenyl phosphate  (extracellular space)
   Genes: k141_500_98

45. Glutamine-fructose-6-phosphate transaminase, EC 2.6.1.16
   D-Fructose 6-phosphate + L-Glutamine → D-Glucosamine 6-phosphate + L-Glutamate  (cytosol)

Genes: k141_350_23, k141_448_17, k141_503_32, k141_453_100, k141_530_116, k141_350_191, k141_448_75, k141_393_2, k141_576_11, k141_90_196, k141_90_28, k141_231_49, k141_349_144, k141_567_113, k141_567_220, k141_231_41, k141_261_34, k141_433_211, k141_349_46, k141_453_92, k141_516_59, k141_530_19, k141_578_73, k141_516_58, k141_513_17, k141_516_62, k141_516_60, k141_516_63, k141_589_11, k141_500_98, k141_72_21, k141_72_39